One subsystem of Generated by homology with MetaCyc database (JunGeng/Microbiota-D3), a genome-scale metabolic model of Hoylesella buccalis ATCC 35310: 3 reactions and 1 gene.

- 2 raffinose → stachyose + sucrose in the system. stachyose synthase, encoded by WP_040563053.1.
- 2 stachyose → raffinose + verbascose in the system. verbascose synthase, encoded by WP_040563053.1.
- 2 verbascose → stachyose + ajugose in the system. ajugose synthase, encoded by WP_040563053.1.

Subsystem: ajugose biosynthesis II (galactinol-independent)